Redox Metabolism in an organism or community that the file does not name
Subsystem of 939_or_mb1_mdr_rdr_dp_mb2_lib_bz_fix (JorgeAEP/JorgeEspejel_MasterThesis), a genome-scale metabolic model of an organism or community that the file does not name. It holds 4 reactions and 4 genes.
The model file names no subsystems; reactions are grouped by the subsystem or pathway that their identifiers have in BiGG, VMH, KEGG or MetaCyc, so a group may be only a fragment of its pathway.

1. Peroxidase (multiple substrates), EC 1.11.1.21, 1.11.1.6, 1.11.1.7
   Hydrogen peroxide + Methanol -> Formaldehyde + 2 H2O  (cytosol)
   Genes: GFFONJ_04282

2. Aldehyde dehydrogenase  formaldehyde  NAD, EC 1.2.1.46
   Formaldehyde + H2O + NAD+ -> Formate + 2 H+ + NADH  (cytosol)
   Genes: GFFONJ_00524

3. CMCBTFL
   Carboxymycobactin T (R=8 carbon, final carbon is carboxyl group) [cytosol] + Iron (Fe3+) [extracellular space] -> Iron(III) chelated carboxymycobactin T (R=8 carbon, final carbon is carboxyl group) [cytosol]
   Genes: GFFONJ_00055 and GFFONJ_04188

4. CMCBTFU
   Iron(III) chelated carboxymycobactin T (R=8 carbon, final carbon is carboxyl group) -> Iron (Fe3+) + Carboxymycobactin T (R=8 carbon, final carbon is carboxyl group)  (cytosol)
   Genes: GFFONJ_00055 and GFFONJ_04188

Genes: GFFONJ_00524, GFFONJ_00055, GFFONJ_04188, GFFONJ_04282